One subsystem of 1382926.3 (emmamglass/PATHGENN), a genome-scale metabolic model of Helicobacter pylori oki828: 4 reactions and 4 genes.
The model file names no subsystems; reactions are grouped by the subsystem or pathway that their identifiers have in BiGG, VMH, KEGG or MetaCyc, so a group may be only a fragment of its pathway.
The model names genes by KEGG entries, such as hpy:HP1583. These are probably homologs, not this organism's own genes.

1. NAD-dependent threonine 4-phosphate dehydrogenase, EC 1.1.1.262
   4-(Phosphonooxy)-threonine + NAD ⇌ 2-Amino-3-oxo-4-phosphonooxybutyrate + NADH + H+  (cytosol)
   Genes: hpy:HP1583 or rhj:HZY79_12550

2. rxn05116
   H+ + 2-Amino-3-oxo-4-phosphonooxybutyrate → 3-Amino-2-oxopropyl phosphate + CO2  (cytosol)
   Genes: hpy:HP1583 or rhj:HZY79_12550

3. pyridoxine 5'-phosphate synthase, EC 2.6.99.2
   3-Amino-2-oxopropyl phosphate + 1-deoxy-D-xylulose5-phosphate → Pyridoxine phosphate + 2 H2O + Phosphate + H+  (cytosol)
   Genes: hpyg:HPOKI673_00045

4. O-Phospho-4-hydroxy-L-threonine phospho-lyase (adding water), EC 4.2.3.1
   H2O + 4-(Phosphonooxy)-threonine → 4-Hydroxy-L-threonine + Phosphate  (cytosol)
   Genes: hpye:HPOKI154_00575

Subsystem: Vitamin B6 metabolism